Path2Models BMID000000142809: Valine, leucine and isoleucine degradation
Organism: Actinobacillus suis H91-0380
15 reactions and 8 genes.
The model assigns no subsystems; reactions are grouped by the KEGG pathway of their KEGG reaction, so a group may be only a fragment of its pathway. Arrows are two-way because the pipeline did not curate directions.

1. 3-Hydroxyisopentyl-CoA hydro-lyase (MNXR5605_i), EC 4.2.1.17
   H2O + 3-methylbut-2-enoyl-CoA ⇌ 3-hydroxyisovaleryl-CoA  (intracellular)
   Genes: ASU2_05250
   KEGG R04137

2. (2S,3S)-3-Hydroxy-2-methylbutanoyl-CoA hydro-liase (MNXR1873_i), EC 4.2.1.17
   H2O + 2-methylbut-2-enoyl-CoA ⇌ (2S,3S)-3-hydroxy-2-methylbutanoyl-CoA(4-)  (intracellular)
   Genes: ASU2_05250
   KEGG R04204

3. (2S,3S)-3-hydroxy-2-methylbutanoyl-CoA:NAD+ oxidoreductase (MNXR2909_i), EC 1.1.1.178, 1.1.1.35
   H(+) + NADH(2-) + 2-methylacetoacetyl-CoA(4-) ⇌ (2S,3S)-3-hydroxy-2-methylbutanoyl-CoA(4-) + NAD(+)  (intracellular)
   Genes: ASU2_05250
   KEGG R04203

4. enzyme N6-(dihydrolipoyl)lysine:NAD+ oxidoreductase (MNXR60456_i), EC 1.8.1.4
   H(+) + NADH(2-) + Enzyme N6-(lipoyl)lysine ⇌ dihydrolipoylprotein + NAD(+)  (intracellular)
   Genes: ASU2_03115 or ASU2_02975 or ASU2_02980 or ASU2_03105 or ASU2_03110
   KEGG R07618

5. (S)-2-methylbutanoyl-CoA:enzyme N6-(dihydrolipoyl)lysine S-(2-methylbutanoyl)transferase (MNXR59455_i), EC 2.3.1.168
   dihydrolipoylprotein + 2-methylbutanoyl-CoA ⇌ CoA + [Dihydrolipoyllysine-residue (2-methylpropanoyl)transferase] S-(2-methylbutanoyl)dihydrolipoyllysine  (intracellular)
   Genes: ASU2_03115
   KEGG R03174

6. R07604 (MNXR60448_i), EC 1.2.4.4
   H(+) + [Dihydrolipoyllysine-residue (2-methylpropanoyl)transferase] S-(2-methylbutanoyl)dihydrolipoyllysine + Thiamine diphosphate ⇌ 2-Methyl-1-hydroxybutyl-TPP + Enzyme N6-(lipoyl)lysine  (intracellular)
   Genes: ASU2_03115
   KEGG R07604

7. R07603 (MNXR60447_i), EC 1.2.4.4
   2 H(+) + (S)-3-methyl-2-oxovalerate + Thiamine diphosphate ⇌ CO(2) + 2-Methyl-1-hydroxybutyl-TPP  (intracellular)
   Genes: ASU2_03115
   KEGG R07603

8. 3-Hydroxy-2-methylpropanoate:NAD+ oxidoreductase (MNXR2960_i), EC 1.1.1.31, 1.1.1.35
   3-hydroxy-2-isobutyrate + NAD(+) ⇌ H(+) + NADH(2-) + (S)-methylmalonate semialdehyde  (intracellular)
   Genes: ASU2_05250
   KEGG R05066

9. L-leucine:NAD+ oxidoreductase (deaminating) (MNXR5732_i), EC 1.4.1.9
   H(+) + NADH(2-) + NH4(+) + 4-methyl-2-oxopentanoate ⇌ L-leucine zwitterion + H2O + NAD(+)  (intracellular)
   Genes: ASU2_06820
   KEGG R01088

10. L-Leucine:2-oxoglutarate aminotransferase (MNXR31792_i), EC 2.6.1.42, 2.6.1.6, 2.6.1.67
   4-methyl-2-oxopentanoate + L-glutamate ⇌ L-leucine zwitterion + 2-oxoglutarate  (intracellular)
   Genes: ASU2_06820
   KEGG R01090

11. L-Valine:2-oxoglutarate aminotransferase (MNXR32586_i), EC 2.6.1.42, 2.6.1.6
   3-methyl-2-oxobutanoate + L-glutamate ⇌ L-valine zwitterion + 2-oxoglutarate  (intracellular)
   Genes: ASU2_06820 or ASU2_01155
   KEGG R01214

12. L-Isoleucine:2-oxoglutarate aminotransferase (MNXR31743_i), EC 2.6.1.42, 2.6.1.67
   2-oxoglutarate + L-isoleucine zwitterion ⇌ (S)-3-methyl-2-oxovalerate + L-glutamate  (intracellular)
   Genes: ASU2_06820
   KEGG R02199

13. L-Isoleucine:oxygen oxidoreductase (deaminating) (MNXR5949_i), EC 1.4.3.2
   H2O + L-isoleucine zwitterion + dioxygen ⇌ NH4(+) + hydrogen peroxide + (S)-3-methyl-2-oxovalerate  (intracellular)
   Genes: ASU2_06820
   KEGG R02197

14. L-Valine:NAD+ oxidoreductase(deaminating) (MNXR14818_i), EC 1.4.1.23, 1.4.1.9
   H(+) + NADH(2-) + NH4(+) + 3-methyl-2-oxobutanoate ⇌ L-valine zwitterion + H2O + NAD(+)  (intracellular)
   Genes: ASU2_01155 or ASU2_06820
   KEGG R01434

15. (S)-3-Hydroxyisobutyryl-CoA hydro-lyase (MNXR32870_i), EC 4.2.1.17
   H2O + methacrylyl-CoA ⇌ (S)-3-hydroxyisobutyryl-CoA  (intracellular)
   Genes: ASU2_05250
   KEGG R04224